One subsystem of model1 (rafaefarrukh/BSc_Thesis), a genome-scale metabolic model of an organism or community that the file does not name: 12 reactions and 14 genes.
The model file names no subsystems; reactions are grouped by the subsystem or pathway that their identifiers have in BiGG, VMH, KEGG or MetaCyc, so a group may be only a fragment of its pathway.

- L-Arginine [extracellular space] + ATP [cytosol] + H2O [cytosol] → ADP [cytosol] + L-Arginine [cytosol] + H+ [cytosol] + Phosphate [cytosol]. L-arginine transport via ABC system (EC 3.6.3.21), encoded by MPDKNC_02632 or MPDKNC_02822 or MPDKNC_02823 or MPDKNC_02824 or (MPDKNC_02822 and MPDKNC_03139 and MPDKNC_03710). Rhea 29879, 29880; MetaNetX MNXR95952.
- L-Asparagine [extracellular space] + ATP [cytosol] + H2O [cytosol] → ADP [cytosol] + L-Asparagine [cytosol] + H+ [cytosol] + Phosphate [cytosol]. L-asparagine transport via ABC system, encoded by MPDKNC_02632 or MPDKNC_02822 or MPDKNC_03139 or MPDKNC_03710. MetaNetX MNXR96065.
- ATP [cytosol] + Glycine [extracellular space] + H2O [cytosol] → ADP [cytosol] + Glycine [cytosol] + H+ [cytosol] + Phosphate [cytosol]. Glycine transport via ABC system, encoded by MPDKNC_02632 or MPDKNC_02822 or MPDKNC_03139 or MPDKNC_03710. MetaNetX MNXR100367.
- ATP [cytosol] + H2O [cytosol] + L-Lysine [extracellular space] → ADP [cytosol] + H+ [cytosol] + L-Lysine [cytosol] + Phosphate [cytosol]. L-lysine transport via ABC system (EC 3.6.3.21), encoded by MPDKNC_02632 or MPDKNC_02822 or MPDKNC_03139 or MPDKNC_03710. Rhea 29887, 29888; MetaNetX MNXR101265.
- ATP [cytosol] + H2O [cytosol] + Sodium [extracellular space] → ADP [cytosol] + H+ [cytosol] + Sodium [cytosol] + Phosphate [cytosol]. NAabc, encoded by MPDKNC_01290 or MPDKNC_01851.
- ATP [cytosol] + H2O [cytosol] + Nitrate [extracellular space] → ADP [cytosol] + H+ [cytosol] + Nitrate [cytosol] + Phosphate [cytosol]. NO3abc, encoded by MPDKNC_01587 or (MPDKNC_01589 and MPDKNC_01590 and MPDKNC_03338).
- ATP [cytosol] + H2O [cytosol] + L-Phenylalanine [extracellular space] → ADP [cytosol] + H+ [cytosol] + L-Phenylalanine [cytosol] + Phosphate [cytosol]. PHEabc, encoded by MPDKNC_02632 or MPDKNC_02822 or MPDKNC_03139 or MPDKNC_03710.
- ATP [cytosol] + H2O [cytosol] + L-Serine [extracellular space] → ADP [cytosol] + H+ [cytosol] + Phosphate [cytosol] + L-Serine [cytosol]. L-serine transport via ABC system, encoded by MPDKNC_02632 or MPDKNC_02822 or MPDKNC_03139 or MPDKNC_03710. MetaNetX MNXR104351.
- ATP [cytosol] + H2O [cytosol] + D-Tagaturonate [extracellular space] → ADP [cytosol] + 2 H+ [cytosol] + Phosphate [cytosol] + D-Tagaturonate [cytosol]. TAGabc, no gene assigned.
- ATP [cytosol] + H2O [cytosol] + L-Threonine [extracellular space] → ADP [cytosol] + H+ [cytosol] + Phosphate [cytosol] + L-Threonine [cytosol]. L-threonine transport via ABC system, encoded by MPDKNC_02632 or MPDKNC_02822 or MPDKNC_02892 or MPDKNC_02893 or (MPDKNC_03139 and MPDKNC_03710). MetaNetX MNXR104849.
- ATP [cytosol] + H2O [cytosol] + L-Tryptophan [extracellular space] → ADP [cytosol] + H+ [cytosol] + Phosphate [cytosol] + L-Tryptophan [cytosol]. TRPabc, encoded by MPDKNC_02632 or MPDKNC_02822 or MPDKNC_03139 or MPDKNC_03710.
- ATP [cytosol] + H2O [cytosol] + L-Tyrosine [extracellular space] → ADP [cytosol] + H+ [cytosol] + Phosphate [cytosol] + L-Tyrosine [cytosol]. TYRabc, encoded by MPDKNC_02632 or MPDKNC_02822 or MPDKNC_03139 or MPDKNC_03710.

Subsystem: ATP-driven transport